Carbon metabolism - Arthrobacter sp. 7749
KEGG pathway artq01200
Organism: Arthrobacter sp. 7749 (Prokaryotes > Bacteria > Actinomycetota > Arthrobacter)
The steps and any description are KEGG's general ones. This genome's genes are matched to them by orthology.
Class: Pathway map

Pentose phosphate pathway (Pentose phosphate cycle) (module M00004, complete in this genome):
1. beta-D-Glucose 6-phosphate => D-Glucono-1,5-lactone 6-phosphate. beta-D-Glucose 6-phosphate + NADP+ <=> D-Glucono-1,5-lactone 6-phosphate + NADPH + H+ (R02736, EC 1.1.1.363, 1.1.1.49). Catalysed by glucose-6-phosphate 1-dehydrogenase: CGQ24_06955, CGQ24_11575. Alternatively: beta-D-Glucose 6-phosphate + NAD+ <=> D-Glucono-1,5-lactone 6-phosphate + NADH + H+ (R10907, EC 1.1.1.363). Catalysed by glucose-6-phosphate 1-dehydrogenase: CGQ24_06955, CGQ24_11575.
2. D-Glucono-1,5-lactone 6-phosphate => 6-Phospho-D-gluconate. D-Glucono-1,5-lactone 6-phosphate + H2O <=> 6-Phospho-D-gluconate (R02035, EC 3.1.1.31). Catalysed by 6-phosphogluconolactonase: pgl (CGQ24_06945).
3. 6-Phospho-D-gluconate => D-Ribulose 5-phosphate. 6-Phospho-D-gluconate + NADP+ <=> D-Ribulose 5-phosphate + CO2 + NADPH + H+ (R01528, EC 1.1.1.44). Catalysed by 6-phosphogluconate dehydrogenase: CGQ24_11195. Alternatively: 6-Phospho-D-gluconate + NAD+ <=> D-Ribulose 5-phosphate + CO2 + NADH + H+ (R10221, EC 1.1.1.343). Catalysed by 6-phosphogluconate dehydrogenase: CGQ24_11195.
4. D-Ribulose 5-phosphate <=> D-Xylulose 5-phosphate (R01529, EC 5.1.3.1). Catalysed by ribulose-phosphate 3-epimerase: rpe (CGQ24_08545).
5. From the product of step 3: D-Ribulose 5-phosphate <=> D-Ribose 5-phosphate. D-Ribose 5-phosphate <=> D-Ribulose 5-phosphate (R01056, EC 5.3.1.6). Catalysed by ribose 5-phosphate isomerase B: CGQ24_08985.
6. D-Ribose 5-phosphate + D-Xylulose 5-phosphate <=> Sedoheptulose 7-phosphate + D-Glyceraldehyde 3-phosphate. Sedoheptulose 7-phosphate + D-Glyceraldehyde 3-phosphate <=> D-Ribose 5-phosphate + D-Xylulose 5-phosphate (R01641, EC 2.2.1.1). Catalysed by transketolase: CGQ24_06970.
7. Sedoheptulose 7-phosphate + D-Glyceraldehyde 3-phosphate <=> D-Erythrose 4-phosphate + D-Fructose 6-phosphate (R08575, EC 2.2.1.2). Catalysed by transaldolase: tal (CGQ24_06965).
8. D-Erythrose 4-phosphate + D-Xylulose 5-phosphate <=> D-Fructose 6-phosphate + D-Glyceraldehyde 3-phosphate. D-Fructose 6-phosphate + D-Glyceraldehyde 3-phosphate <=> D-Erythrose 4-phosphate + D-Xylulose 5-phosphate (R01067, EC 2.2.1.1). Catalysed by transketolase: CGQ24_06970.
9. D-Fructose 6-phosphate <=> alpha-D-Glucose 6-phosphate. alpha-D-Glucose 6-phosphate <=> D-Fructose 6-phosphate (R13199, EC 5.3.1.9). Catalysed by glucose-6-phosphate isomerase: CGQ24_06960.
10. alpha-D-Glucose 6-phosphate <=> beta-D-Glucose 6-phosphate (R02739, EC 5.3.1.9). Catalysed by glucose-6-phosphate isomerase: CGQ24_06960.

Glycolysis (Embden-Meyerhof pathway), glucose => pyruvate (module M00001, complete in this genome):
1. alpha-D-Glucose => alpha-D-Glucose 6-phosphate. ATP + alpha-D-Glucose <=> ADP + alpha-D-Glucose 6-phosphate (R01786, EC 2.7.1.2). Catalysed by glucokinase: CGQ24_04385, CGQ24_14605, CGQ24_16535. Alternatively: Polyphosphate + alpha-D-Glucose <=> Polyphosphate + alpha-D-Glucose 6-phosphate (R02189, EC 2.7.1.63). Catalysed by polyphosphate glucokinase: CGQ24_07875.
2. alpha-D-Glucose 6-phosphate <=> D-Fructose 6-phosphate. Reaction R13199 (CGQ24_06960), as in step 9 of module M00004.
3. D-Fructose 6-phosphate => D-Fructose 1,6-bisphosphate. ATP + D-Fructose 6-phosphate <=> ADP + D-Fructose 1,6-bisphosphate (R00756, EC 2.7.1.11). Catalysed by ATP-dependent phosphofructokinase / diphosphate-dependent phosphofructokinase: CGQ24_06470.
4. D-Fructose 1,6-bisphosphate <=> Glycerone phosphate + D-Glyceraldehyde 3-phosphate (R01068, EC 4.1.2.13). Catalysed by fructose-bisphosphate aldolase, class II: CGQ24_14595, CGQ24_18055.
5. Glycerone phosphate <=> D-Glyceraldehyde 3-phosphate. D-Glyceraldehyde 3-phosphate <=> Glycerone phosphate (R01015, EC 5.3.1.1). Catalysed by triosephosphate isomerase (TIM): CGQ24_06935.
6. D-Glyceraldehyde 3-phosphate <=> 3-Phospho-D-glyceroyl phosphate. D-Glyceraldehyde 3-phosphate + Orthophosphate + NAD+ <=> 3-Phospho-D-glyceroyl phosphate + NADH + H+ (R01061, EC 1.2.1.12). Catalysed by glyceraldehyde 3-phosphate dehydrogenase (phosphorylating): gap (CGQ24_06925), gap (CGQ24_11130).
7. 3-Phospho-D-glyceroyl phosphate <=> 3-Phospho-D-glycerate. ATP + 3-Phospho-D-glycerate <=> ADP + 3-Phospho-D-glyceroyl phosphate (R01512, EC 2.7.2.3). Catalysed by phosphoglycerate kinase: pgk (CGQ24_06930).
8. 3-Phospho-D-glycerate <=> 2-Phospho-D-glycerate. 2-Phospho-D-glycerate <=> 3-Phospho-D-glycerate (R01518, EC 5.4.2.11). Catalysed by 2,3-bisphosphoglycerate-dependent phosphoglycerate mutase: CGQ24_16945.
9. 2-Phospho-D-glycerate <=> Phosphoenolpyruvate. 2-Phospho-D-glycerate <=> Phosphoenolpyruvate + H2O (R00658, EC 4.2.1.11). Catalysed by enolase 1/2/3: CGQ24_15440.
10. Phosphoenolpyruvate => Pyruvate. ATP + Pyruvate <=> ADP + Phosphoenolpyruvate (R00200, EC 2.7.1.40). Catalysed by pyruvate kinase: pyk (CGQ24_08685).

Citrate cycle (TCA cycle, Krebs cycle) (module M00009, complete in this genome):
1. Acetyl-CoA + Oxaloacetate <=> Citrate. Citrate + CoA <=> Acetyl-CoA + H2O + Oxaloacetate (R00351, EC 2.3.3.1, 2.3.3.5). Catalysed by citrate synthase: CGQ24_13060; 2-methylcitrate synthase: CGQ24_07150.
2. Citrate => Isocitrate. Citrate <=> cis-Aconitate + H2O (R01325, EC 4.2.1.3). Catalysed by aconitate hydratase A / 2-methylisocitrate dehydratase: acnA (CGQ24_08100). Then: Isocitrate <=> cis-Aconitate + H2O (R01900, EC 4.2.1.3). Catalysed by aconitate hydratase A / 2-methylisocitrate dehydratase: acnA. Alternatively: Citrate <=> Isocitrate (R01324, EC 4.2.1.3). Catalysed by aconitate hydratase A / 2-methylisocitrate dehydratase: acnA.
3. Isocitrate => 2-Oxoglutarate. Isocitrate + NADP+ <=> Oxalosuccinate + NADPH + H+ (R01899, EC 1.1.1.42). Catalysed by isocitrate dehydrogenase: CGQ24_15730. Then: Oxalosuccinate <=> 2-Oxoglutarate + CO2 (R00268, EC 1.1.1.42). Catalysed by isocitrate dehydrogenase: CGQ24_15730. Alternatively: Isocitrate + NADP+ <=> 2-Oxoglutarate + CO2 + NADPH + H+ (R00267, EC 1.1.1.42). Catalysed by isocitrate dehydrogenase: CGQ24_15730.
4. 2-Oxoglutarate + Enzyme N6-(lipoyl)lysine => [Dihydrolipoyllysine-residue succinyltransferase] S-succinyldihydrolipoyllysine. 2-Oxoglutarate + Thiamin diphosphate <=> 3-Carboxy-1-hydroxypropyl-ThPP + CO2 (R00621, EC 1.2.4.2). Catalysed by multifunctional 2-oxoglutarate metabolism enzyme: CGQ24_12690. Then: 3-Carboxy-1-hydroxypropyl-ThPP + Enzyme N6-(lipoyl)lysine <=> [Dihydrolipoyllysine-residue succinyltransferase] S-succinyldihydrolipoyllysine + Thiamin diphosphate (R03316, EC 1.2.4.2). Catalysed by multifunctional 2-oxoglutarate metabolism enzyme: CGQ24_12690. Alternatively: 2-Oxoglutarate + Enzyme N6-(lipoyl)lysine <=> [Dihydrolipoyllysine-residue succinyltransferase] S-succinyldihydrolipoyllysine + CO2 (R01700, EC 1.2.4.2). Catalysed by multifunctional 2-oxoglutarate metabolism enzyme: CGQ24_12690.
5. [Dihydrolipoyllysine-residue succinyltransferase] S-succinyldihydrolipoyllysine => Succinyl-CoA + Enzyme N6-(dihydrolipoyl)lysine. Succinyl-CoA + Enzyme N6-(dihydrolipoyl)lysine <=> CoA + [Dihydrolipoyllysine-residue succinyltransferase] S-succinyldihydrolipoyllysine (R02570, EC 2.3.1.61). Catalysed by multifunctional 2-oxoglutarate metabolism enzyme: CGQ24_12690.
6. Enzyme N6-(dihydrolipoyl)lysine => Enzyme N6-(lipoyl)lysine. Enzyme N6-(dihydrolipoyl)lysine + NAD+ <=> Enzyme N6-(lipoyl)lysine + NADH + H+ (R07618, EC 1.8.1.4). Catalysed by dihydrolipoyl dehydrogenase: lpdA (CGQ24_07955).
7. Succinyl-CoA <=> Succinate. ATP + Succinate + CoA <=> ADP + Orthophosphate + Succinyl-CoA (R00405, EC 6.2.1.5). Catalysed by succinyl-CoA synthetase alpha subunit: CGQ24_16560; succinyl-CoA synthetase beta subunit: CGQ24_16565. Alternatively: Succinyl-CoA + Acetate <=> Acetyl-CoA + Succinate (R10343, EC 2.8.3.18). Catalysed by succinyl-CoA:acetate CoA-transferase: CGQ24_16735.
8. Succinate <=> Fumarate. Quinone + Succinate <=> Hydroquinone + Fumarate (R02164, EC 1.3.5.1). Catalysed by succinate dehydrogenase flavoprotein subunit: CGQ24_03675, CGQ24_15525; succinate dehydrogenase iron-sulfur subunit: CGQ24_15530; succinate dehydrogenase cytochrome b subunit: sdhC (CGQ24_15515); succinate dehydrogenase membrane anchor subunit: CGQ24_15520.
9. Fumarate <=> (S)-Malate. (S)-Malate <=> Fumarate + H2O (R01082, EC 4.2.1.2). Catalysed by fumarate hydratase, class I: CGQ24_05265; fumarate hydratase, class II: aspA (CGQ24_15315).
10. (S)-Malate => Oxaloacetate. (S)-Malate + NAD+ <=> Oxaloacetate + NADH + H+ (R00342, EC 1.1.1.37). Catalysed by malate dehydrogenase: CGQ24_05290. Alternatively: (S)-Malate + Quinone <=> Oxaloacetate + Hydroquinone (R00361, EC 1.1.5.4). Catalysed by malate dehydrogenase (quinone): CGQ24_12070.

Methylcitrate cycle (module M00982, complete in this genome):
1. Oxaloacetate + Propanoyl-CoA <=> 2-Methylcitrate. 2-Methylcitrate + CoA <=> Propanoyl-CoA + Oxaloacetate + H2O (R00931, EC 2.3.3.5). Catalysed by 2-methylcitrate synthase: CGQ24_07150.
2. 2-Methylcitrate => 2-Methyl-trans-aconitate. Reaction R11263. No gene is listed for this step.
3. 2-Methyl-trans-aconitate => (Z)-But-2-ene-1,2,3-tricarboxylate. Reaction R11264. No gene is listed for this step.
Alternative to steps 2-3: 2-Methylcitrate => (Z)-But-2-ene-1,2,3-tricarboxylate. 2-Methylcitrate <=> (Z)-But-2-ene-1,2,3-tricarboxylate + H2O (R04424, EC 4.2.1.79). Catalysed by 2-methylcitrate dehydratase: CGQ24_07160.
4. (Z)-But-2-ene-1,2,3-tricarboxylate <=> (2S,3R)-3-Hydroxybutane-1,2,3-tricarboxylate. (2S,3R)-3-Hydroxybutane-1,2,3-tricarboxylate <=> (Z)-But-2-ene-1,2,3-tricarboxylate + H2O (R04425, EC 4.2.1.99). Catalysed by aconitate hydratase A / 2-methylisocitrate dehydratase: acnA.
5. (2S,3R)-3-Hydroxybutane-1,2,3-tricarboxylate <=> Succinate. (2S,3R)-3-Hydroxybutane-1,2,3-tricarboxylate <=> Pyruvate + Succinate (R00409, EC 4.1.3.30). Catalysed by isocitrate/methylisocitrate lyase: CGQ24_17640; methylisocitrate lyase: prpB (CGQ24_07155).
6. Succinate <=> Fumarate. Reaction R02164 (CGQ24_03675, CGQ24_15525, CGQ24_15530, sdhC, CGQ24_15520), as in step 8 of module M00009.
7. Fumarate <=> (S)-Malate. Reaction R01082 (CGQ24_05265, aspA), as in step 9 of module M00009.
8. (S)-Malate => Oxaloacetate. Reaction R00342 (CGQ24_05290), as in step 10 of module M00009. Alternatively: Reaction R00361 (CGQ24_12070), as in step 10 of module M00009.

Glyoxylate cycle (module M00012, complete in this genome):
1. Acetyl-CoA + Oxaloacetate <=> Citrate. Reaction R00351 (CGQ24_13060, CGQ24_07150), as in step 1 of module M00009.
2. Citrate => cis-Aconitate. Reaction R01325 (acnA), as in step 2 of module M00009.
3. cis-Aconitate => Isocitrate. Reaction R01900 (acnA), as in step 2 of module M00009.
4. Isocitrate => Glyoxylate. Isocitrate <=> Succinate + Glyoxylate (R00479, EC 4.1.3.1). Catalysed by isocitrate/methylisocitrate lyase: CGQ24_17640.
5. Acetyl-CoA + Glyoxylate <=> (S)-Malate. (S)-Malate + CoA <=> Acetyl-CoA + H2O + Glyoxylate (R00472, EC 2.3.3.9). Catalysed by malate synthase: CGQ24_00995, CGQ24_17645.
6. (S)-Malate <=> Oxaloacetate. Reaction R00342 (CGQ24_05290), as in step 10 of module M00009.

Glycine cleavage system (module M00621, complete in this genome):
1. Glycine + Lipoylprotein <=> [Protein]-S8-aminomethyldihydrolipoyllysine + CO2 (R03425, EC 1.4.4.2). Catalysed by glycine cleavage system P protein (glycine dehydrogenase): gcvP (CGQ24_04920).
2. [Protein]-S8-aminomethyldihydrolipoyllysine + Tetrahydrofolate <=> Dihydrolipoylprotein + 5,10-Methylenetetrahydrofolate + Ammonia (R04125, EC 2.1.2.10). Catalysed by glycine cleavage system T protein (aminomethyltransferase): gcvT (CGQ24_04925).
3. Dihydrolipoylprotein => Lipoylprotein. Dihydrolipoylprotein + NAD+ <=> Lipoylprotein + NADH + H+ (R03815, EC 1.8.1.4). Catalysed by dihydrolipoyl dehydrogenase: lpdA.
4. From the substrate of step 2: Glycine + Tetrahydrofolate => Ammonia + 5,10-Methylenetetrahydrofolate. Glycine + Tetrahydrofolate + NAD+ <=> 5,10-Methylenetetrahydrofolate + Ammonia + CO2 + NADH + H+ (R01221, EC 1.4.1.27). Catalysed by glycine cleavage system P protein (glycine dehydrogenase): gcvP; dihydrolipoyl dehydrogenase: lpdA; glycine cleavage system T protein (aminomethyltransferase): gcvT; glycine cleavage system H protein: gcvH (CGQ24_04930).

Serine biosynthesis, glycerate-3P => serine (module M00020, complete in this genome):
1. 3-Phospho-D-glycerate => 3-Phosphonooxypyruvate. 3-Phospho-D-glycerate + NAD+ <=> 3-Phosphonooxypyruvate + NADH + H+ (R01513, EC 1.1.1.95). Catalysed by D-3-phosphoglycerate dehydrogenase / 2-oxoglutarate reductase: CGQ24_11960.
2. 3-Phosphonooxypyruvate => O-Phospho-L-serine. O-Phospho-L-serine + 2-Oxoglutarate <=> 3-Phosphonooxypyruvate + L-Glutamate (R04173, EC 2.6.1.52). Catalysed by phosphoserine aminotransferase: CGQ24_16650.
3. O-Phospho-L-serine => L-Serine. O-Phospho-L-serine + H2O <=> L-Serine + Orthophosphate (R00582, EC 3.1.3.3). Catalysed by phosphoserine phosphatase: serB (CGQ24_11015).

Cysteine biosynthesis, serine => cysteine (module M00021, complete in this genome):
1. L-Serine => O-Acetyl-L-serine. L-Serine + Acetyl-CoA <=> O-Acetyl-L-serine + CoA (R00586, EC 2.3.1.30). Catalysed by serine O-acetyltransferase: cysE (CGQ24_11180).
2. O-Acetyl-L-serine + Hydrogen sulfide => L-Cysteine. O-Acetyl-L-serine + Hydrogen sulfide <=> L-Cysteine + Acetate (R00897, EC 2.5.1.47). Catalysed by cysteine synthase: cysK (CGQ24_11175).

Reductive pentose phosphate cycle (Calvin cycle) (module M00165, partly present):
1. CO2 + D-Ribulose 1,5-bisphosphate => 3-Phospho-D-glycerate. Reaction R00024. No gene is listed for this step.
2. 3-Phospho-D-glycerate <=> 3-Phospho-D-glyceroyl phosphate. Reaction R01512 (pgk), as in step 7 of module M00001.
3. 3-Phospho-D-glyceroyl phosphate <=> D-Glyceraldehyde 3-phosphate. Reaction R01061 (gap), as in step 6 of module M00001.
4. D-Glyceraldehyde 3-phosphate <=> Glycerone phosphate. Reaction R01015 (CGQ24_06935), as in step 5 of module M00001.
5. D-Glyceraldehyde 3-phosphate + Glycerone phosphate <=> D-Fructose 1,6-bisphosphate. Reaction R01068 (CGQ24_14595, CGQ24_18055), as in step 4 of module M00001.
6. D-Fructose 1,6-bisphosphate => D-Fructose 6-phosphate. D-Fructose 1,6-bisphosphate + H2O <=> D-Fructose 6-phosphate + Orthophosphate (R00762, EC 3.1.3.11). Catalysed by fructose-1,6-bisphosphatase II: glpX (CGQ24_15300).
7. D-Fructose 6-phosphate + D-Glyceraldehyde 3-phosphate <=> D-Erythrose 4-phosphate + D-Xylulose 5-phosphate. Reaction R01067 (CGQ24_06970), as in step 8 of module M00004.
8. D-Erythrose 4-phosphate + Glycerone phosphate => Sedoheptulose 1,7-bisphosphate. Sedoheptulose 1,7-bisphosphate <=> Glycerone phosphate + D-Erythrose 4-phosphate (R01829, EC 4.1.2.13). Catalysed by fructose-bisphosphate aldolase, class II: CGQ24_14595, CGQ24_18055.
9. From the product of step 7: D-Erythrose 4-phosphate + D-Fructose 6-phosphate <=> Sedoheptulose 7-phosphate + D-Glyceraldehyde 3-phosphate. Reaction R08575 (tal), as in step 7 of module M00004.
10. From the product of step 8: Sedoheptulose 1,7-bisphosphate => Sedoheptulose 7-phosphate. Reaction R01845. No gene is listed for this step.
11. Sedoheptulose 7-phosphate + D-Glyceraldehyde 3-phosphate <=> D-Ribose 5-phosphate + D-Xylulose 5-phosphate. Reaction R01641 (CGQ24_06970), as in step 6 of module M00004.
12. D-Ribose 5-phosphate <=> D-Ribulose 5-phosphate. Reaction R01056 (CGQ24_08985), as in step 5 of module M00004.
13. From the product of step 11: D-Xylulose 5-phosphate <=> D-Ribulose 5-phosphate. Reaction R01529 (rpe), as in step 4 of module M00004.
14. D-Ribulose 5-phosphate => D-Ribulose 1,5-bisphosphate. Reaction R01523. No gene is listed for this step.

Photorespiration (module M00532, partly present):
1. D-Ribulose 1,5-bisphosphate => 2-Phosphoglycolate + 3-Phospho-D-glycerate. Reaction R03140. No gene is listed for this step.
2. 2-Phosphoglycolate => Glycolate. Reaction R01334. No gene is listed for this step.
3. Glycolate + Oxygen => Glyoxylate + Hydrogen peroxide. Reaction R00475. No gene is listed for this step.
4. Hydrogen peroxide => Oxygen. 2 Hydrogen peroxide <=> Oxygen + 2 H2O (R00009, EC 1.11.1.6). Catalysed by catalase: CGQ24_06235.
5. From the product of step 3: Glyoxylate + L-Glutamate => 2-Oxoglutarate + Glycine. Glycine + 2-Oxoglutarate <=> Glyoxylate + L-Glutamate (R00372, EC 2.6.1.44). Catalysed by alanine-glyoxylate transaminase / serine-glyoxylate transaminase / serine-pyruvate transaminase: CGQ24_02980.
Alternative to step 5: Glyoxylate => Glycine. L-Alanine + Glyoxylate <=> Pyruvate + Glycine (R00369, EC 2.6.1.44). Catalysed by alanine-glyoxylate transaminase / serine-glyoxylate transaminase / serine-pyruvate transaminase: CGQ24_02980.
6. Glycine => L-Serine. 5,10-Methylenetetrahydrofolate + Glycine + H2O <=> Tetrahydrofolate + L-Serine (R00945, EC 2.1.2.1). Catalysed by glycine hydroxymethyltransferase: CGQ24_04940, CGQ24_15655, CGQ24_16445.
7. L-Serine + Glyoxylate <=> Hydroxypyruvate + Glycine (R00588, EC 2.6.1.45). Catalysed by alanine-glyoxylate transaminase / serine-glyoxylate transaminase / serine-pyruvate transaminase: CGQ24_02980.
8. Hydroxypyruvate => D-Glycerate. Reaction R01388 or R01392. No gene is listed for this step.
9. D-Glycerate => 3-Phospho-D-glycerate. Reaction R01514. No gene is listed for this step.
10. From the product of step 7: Glycine => Ammonia. Reaction R01221 (gcvP, lpdA, gcvT, gcvH), as in step 4 of module M00621.

Further reactions:
Acetyl-CoA => Malonyl-CoA. ATP + Acetyl-CoA + HCO3- <=> ADP + Orthophosphate + Malonyl-CoA (R00742, EC 6.4.1.2). Catalysed by acetyl-CoA/propionyl-CoA/long-chain acyl-CoA carboxylase, biotin carboxylase, biotin carboxyl carrier protein: CGQ24_04050, CGQ24_14995.
Propanoyl-CoA => (S)-Methylmalonyl-CoA. ATP + Propanoyl-CoA + HCO3- <=> ADP + Orthophosphate + (S)-Methylmalonyl-CoA (R01859, EC 6.4.1.3). Catalysed by acetyl-CoA/propionyl-CoA/long-chain acyl-CoA carboxylase, biotin carboxylase, biotin carboxyl carrier protein: CGQ24_04050, CGQ24_14995; propionyl-CoA/long-chain acyl-CoA carboxylase carboxyl transferase subunit: CGQ24_14895.
Crotonoyl-CoA <=> (S)-3-Hydroxybutanoyl-CoA. (S)-3-Hydroxybutanoyl-CoA <=> Crotonoyl-CoA + H2O (R03026, EC 4.2.1.150). Catalysed by short-chain-enoyl-CoA hydratase: CGQ24_00255, CGQ24_05800.
Acetoacetyl-CoA <=> Acetyl-CoA. 2 Acetyl-CoA <=> CoA + Acetoacetyl-CoA (R00238, EC 2.3.1.9). Catalysed by acetyl-CoA C-acetyltransferase: CGQ24_01675, CGQ24_04660, CGQ24_10370, CGQ24_10865.
Pyruvate => Oxaloacetate. ATP + Pyruvate + HCO3- <=> ADP + Orthophosphate + Oxaloacetate (R00344, EC 6.4.1.1). Catalysed by pyruvate carboxylase: CGQ24_07260.
(S)-Malate <=> Pyruvate. (S)-Malate + NAD+ <=> Pyruvate + CO2 + NADH + H+ (R00214, EC 1.1.1.38). Catalysed by malate dehydrogenase (oxaloacetate-decarboxylating): CGQ24_00990, CGQ24_03515.
Acetate => Acetyl-CoA. ATP + Acetate + CoA <=> AMP + Diphosphate + Acetyl-CoA (R00235, EC 6.2.1.1). Catalysed by acetyl-CoA synthetase: acs (CGQ24_05555), acs (CGQ24_17950), CGQ24_18245.
Formate + Tetrahydrofolate => 10-Formyltetrahydrofolate. Tetrahydrofolate + Formate + ATP <=> ADP + Orthophosphate + 10-Formyltetrahydrofolate (R00943, EC 6.3.4.3). Catalysed by formate--tetrahydrofolate ligase: CGQ24_00515.
10-Formyltetrahydrofolate => 5,10-Methenyltetrahydrofolate. 5,10-Methenyltetrahydrofolate + H2O <=> 10-Formyltetrahydrofolate + H+ (R01655, EC 3.5.4.9). Catalysed by methylenetetrahydrofolate dehydrogenase (NADP+) / methenyltetrahydrofolate cyclohydrolase: CGQ24_15650.
5,10-Methenyltetrahydrofolate => 5,10-Methylenetetrahydrofolate. 5,10-Methylenetetrahydrofolate + NADP+ <=> 5,10-Methenyltetrahydrofolate + NADPH (R01220, EC 1.5.1.5). Catalysed by methylenetetrahydrofolate dehydrogenase (NADP+) / methenyltetrahydrofolate cyclohydrolase: CGQ24_15650.
5,10-Methylenetetrahydrofolate => 5-Methyltetrahydrofolate. 5-Methyltetrahydrofolate + NAD+ <=> 5,10-Methylenetetrahydrofolate + NADH + H+ (R07168, EC 1.5.1.54). Catalysed by methylenetetrahydrofolate reductase (NADH): CGQ24_15710.
Propanoyl-CoA => Propenoyl-CoA. Propanoyl-CoA + Oxygen <=> Propenoyl-CoA + Hydrogen peroxide (R12356, EC 1.3.3.6). Catalysed by acyl-CoA oxidase: CGQ24_10875.
3-Oxopropanoate => Acetyl-CoA. 3-Oxopropanoate + CoA + NAD+ <=> Acetyl-CoA + CO2 + NADH + H+ (R00705, EC 1.2.1.18, 1.2.1.27). Catalysed by malonate-semialdehyde dehydrogenase (acetylating) / methylmalonate-semialdehyde dehydrogenase: mmsA (CGQ24_05045), mmsA (CGQ24_18275).
3-Oxopropanoate => Acetyl-CoA. 3-Oxopropanoate + CoA + NADP+ <=> Acetyl-CoA + CO2 + NADPH + H+ (R00706, EC 1.2.1.18). Catalysed by malonate-semialdehyde dehydrogenase (acetylating) / methylmalonate-semialdehyde dehydrogenase: mmsA.
D-Ribose 5-phosphate <=> 5-Phospho-alpha-D-ribose 1-diphosphate. ATP + D-Ribose 5-phosphate <=> AMP + 5-Phospho-alpha-D-ribose 1-diphosphate (R01049, EC 2.7.6.1). Catalysed by ribose-phosphate pyrophosphokinase: CGQ24_03595, CGQ24_15080.
Pyruvate => Acetyl-CoA. Pyruvate + CoA + NAD+ <=> Acetyl-CoA + CO2 + NADH + H+ (R00209, EC 1.2.1.104). Catalysed by pyruvate dehydrogenase E1 component: aceE (CGQ24_11260); dihydrolipoyl dehydrogenase: lpdA; pyruvate dehydrogenase E2 component (dihydrolipoyllysine-residue acetyltransferase): sucB (CGQ24_07950).
Butanoyl-CoA => Crotonoyl-CoA. Butanoyl-CoA + FAD <=> FADH2 + Crotonoyl-CoA (R01175, EC 1.3.3.6). Catalysed by acyl-CoA oxidase: CGQ24_10875.
(S)-3-Hydroxybutanoyl-CoA <=> Acetoacetyl-CoA. (S)-3-Hydroxybutanoyl-CoA + NADP+ <=> Acetoacetyl-CoA + NADPH + H+ (R01976, EC 1.1.1.157). Catalysed by 3-hydroxybutyryl-CoA dehydrogenase: CGQ24_05805, CGQ24_10235, CGQ24_16305.
2-Oxoglutarate => Succinyl-CoA. 2-Oxoglutarate + CoA + NAD+ <=> Succinyl-CoA + CO2 + NADH + H+ (R08549, EC 1.2.1.105). Catalysed by dihydrolipoyl dehydrogenase: lpdA; multifunctional 2-oxoglutarate metabolism enzyme: CGQ24_12690.
alpha-D-Glucose 6-phosphate <=> beta-D-Fructose 6-phosphate (R02740, EC 5.3.1.9). Catalysed by glucose-6-phosphate isomerase: CGQ24_06960.
L-Serine => Ammonia + Pyruvate. L-Serine <=> Pyruvate + Ammonia (R00220, EC 4.3.1.17, 4.3.1.19). Catalysed by L-serine dehydratase: CGQ24_04945; threonine dehydratase: CGQ24_15390.
D-Gluconic acid => 6-Phospho-D-gluconate. ATP + D-Gluconic acid <=> ADP + 6-Phospho-D-gluconate (R01737, EC 2.7.1.12). Catalysed by gluconokinase: CGQ24_11220, CGQ24_13650.
Formaldehyde => Formate. Formaldehyde + NAD+ + H2O <=> Formate + NADH + H+ (R00604, EC 1.2.1.46). Catalysed by glutathione-independent formaldehyde dehydrogenase: fdhA (CGQ24_17760).

Modules complete in this genome:
Serine biosynthesis, glycerate-3P => serine (M00020)
Cysteine biosynthesis, serine => cysteine (M00021)
Citrate cycle, first carbon oxidation, oxaloacetate => 2-oxoglutarate (M00010)
Citrate cycle, second carbon oxidation, 2-oxoglutarate => oxaloacetate (M00011)
Glyoxylate cycle (M00012)
Glycolysis, core module involving three-carbon compounds (M00002)
Pentose phosphate pathway (Pentose phosphate cycle) (M00004)
PRPP biosynthesis, ribose-5P => PRPP (M00005)
Pentose phosphate pathway, oxidative phase, glucose-6P => ribulose-5P (M00006)
Glycolysis (Embden-Meyerhof pathway), glucose => pyruvate (M00001)
Pentose phosphate pathway, non-oxidative phase, fructose-6P => ribose-5P (M00007)
Citrate cycle (TCA cycle, Krebs cycle) (M00009)
Glycine cleavage system (M00621)
Pyruvate oxidation, pyruvate => acetyl-CoA (M00307)
Methylcitrate cycle (M00982)
